filtered-Reactions.tbl (DriesClose/Validation-PaRMMoSaHN): glycerol-3-phosphate shuttle
Organism: an organism or community that the file does not name
8 reactions and 2 genes.

- H+ + NADH + Glycerone-phosphate -> NAD + Glycerol-3-phosphate in the cytosol. sn-Glycerol-3-phosphate:NAD+ 2-oxidoreductase (EC 1.1.1.8), encoded by EABAIN_07195.
- Glycerol-3-phosphate + Menaquinone 7 -> Glycerone-phosphate + mql7 in the cytosol. glycerol-3-phosphate dehydrogenase (menaquinone 7) (EC 1.1.5.3), encoded by EABAIN_06695.
- Glycerol-3-phosphate + Ubiquinone-8 -> Glycerone-phosphate + Ubiquinol-8 in the cytosol. sn-glycerol 3-phosphate:ubiquinone-8 oxidoreductase (EC 1.1.5.3), encoded by EABAIN_06695.
- Glycerol-3-phosphate + Menaquinone 8 -> Glycerone-phosphate + Menaquinol 8 in the cytosol. glycerol-3-phosphate dehydrogenase (menaquinone-8) (EC 1.1.5.3), encoded by EABAIN_06695.
- Glycerol-3-phosphate + 2-Demethylmenaquinone 8 -> Glycerone-phosphate + 2-Demethylmenaquinol 8 in the cytosol. anaerobic glycerol-3-phosphate dehydrogenase (EC 1.1.5.3), encoded by EABAIN_06695.
- Glycerol-3-phosphate + methylmenaquinone 7 -> Glycerone-phosphate + methymenaquinol 7 in the cytosol. glycerol-3-phosphate dehydrogenase (methylmenaquinone 7) (EC 1.1.5.3), encoded by EABAIN_06695.
- Glycerol-3-phosphate + Q -> Glycerone-phosphate + QH2 in the cytosol. sn-glycerol 3-phosphate:ubiquinone oxidoreductase (EC 1.1.5.3), encoded by EABAIN_06695.
- Glycerol-3-phosphate + Chinone -> Glycerone-phosphate + Quinol in the cytosol. sn-glycerol 3-phosphate:quinone oxidoreductase (EC 1.1.5.3), encoded by EABAIN_06695.